One subsystem of Flavobacterium_sp_A33_bc77_testmultiplegenomes (TheMEMOLab/SalmonMicrobialGenomeAtlas_SMGA), a genome-scale metabolic model of an organism or community that the file does not name: 30 reactions and 34 genes.

reaction | equation | compartment | EC | gene rule | PMID
alcohol dehydrogenase (ethanol) | Ethanol + NAD+ <=> Acetaldehyde + H+ + NADH | cytosol | 1.1.1.1, 1.1.1.71 | Flavobacterium_sp._A33_bc77__testmultiplegenomes.RAST.CDS.1440 or Flavobacterium_sp._A33_bc77__testmultiplegenomes.RAST.CDS.560 | -
Aldehyde Dehydrogenase (Acetaldehyde, NAD) | Acetaldehyde + H2O + NAD+ => Acetate + 2 H+ + NADH | cytosol | 1.2.1.3, 1.2.1.5 | Flavobacterium_sp._A33_bc77__testmultiplegenomes.RAST.CDS.1037 or Flavobacterium_sp._A33_bc77__testmultiplegenomes.RAST.CDS.776 | -
Acetyl Coenzyme A Synthetase | Acetate + ATP + CoA => Acetyl-CoA + AMP + Diphosphate | cytosol | 6.2.1.1 | Flavobacterium_sp._A33_bc77__testmultiplegenomes.RAST.CDS.2943 or Flavobacterium_sp._A33_bc77__testmultiplegenomes.RAST.CDS.660 or Flavobacterium_sp._A33_bc77__testmultiplegenomes.RAST.CDS.2944 | -
pyruvate dehydrogenase (dihydrolipoamide) reversible | S-Acetyldihydrolipoamide + CoA <=> Acetyl-CoA + dihydrolipoamide | cytosol | 2.3.1.12, 2.3.1.168 | Flavobacterium_sp._A33_bc77__testmultiplegenomes.RAST.CDS.3075 | -
pyruvate dehydrogenase (dihydrolipoamide dehydrogenase) | dihydrolipoamide + NAD+ => H+ + lipoamide + NADH | cytosol | - | (Flavobacterium_sp._A33_bc77__testmultiplegenomes.RAST.CDS.1062 or Flavobacterium_sp._A33_bc77__testmultiplegenomes.RAST.CDS.1495 or Flavobacterium_sp._A33_bc77__testmultiplegenomes.RAST.CDS.1496) or Flavobacterium_sp._A33_bc77__testmultiplegenomes.RAST.CDS.1495 | -
Aldehyde Dehydrogenase (Acetaldehyde, NADP) | Acetaldehyde + H2O + NADP+ => Acetate + 2 H+ + NADPH | cytosol | 1.2.1.-, 1.2.1.4, 1.2.1.5 | Flavobacterium_sp._A33_bc77__testmultiplegenomes.RAST.CDS.2417 | -
Enolase | D-Glycerate 2-phosphate <=> H2O + Phosphoenolpyruvate | cytosol | 4.2.1.11 | Flavobacterium_sp._A33_bc77__testmultiplegenomes.RAST.CDS.3181 | -
Pyruvate Kinase | ADP + H+ + Phosphoenolpyruvate => ATP + Pyruvate | cytosol | 2.7.1.40 | Flavobacterium_sp._A33_bc77__testmultiplegenomes.RAST.CDS.2347 | -
phosphoenolpyruvate synthase | ATP + H2O + Pyruvate => AMP + 2 H+ + Phosphoenolpyruvate + phosphate | cytosol | 2.7.9.2 | Flavobacterium_sp._A33_bc77__testmultiplegenomes.RAST.CDS.2641 | -
GTP:Pyruvate O2-Phosphotransferase | GDP + H+ + Phosphoenolpyruvate => GTP + Pyruvate | cytosol | - | Flavobacterium_sp._A33_bc77__testmultiplegenomes.RAST.CDS.2347 | -
CTP:Pyruvate O2-Phosphotransferase | CDP + H+ + Phosphoenolpyruvate => CTP + Pyruvate | cytosol | - | Flavobacterium_sp._A33_bc77__testmultiplegenomes.RAST.CDS.2347 | -
UTP:Pyruvate O2-Phosphotransferase | H+ + Phosphoenolpyruvate + UDP => Pyruvate + UTP | cytosol | - | Flavobacterium_sp._A33_bc77__testmultiplegenomes.RAST.CDS.2347 | -
DATP:Pyruvate O2-Phosphotransferase | dADP + H+ + Phosphoenolpyruvate => dATP + Pyruvate | cytosol | 2.7.1.40 | Flavobacterium_sp._A33_bc77__testmultiplegenomes.RAST.CDS.2347 | -
DATP:Pyruvate O2-Phosphotransferase | dGDP + H+ + Phosphoenolpyruvate => dGTP + Pyruvate | cytosol | - | Flavobacterium_sp._A33_bc77__testmultiplegenomes.RAST.CDS.2347 | -
fructose-1-phosphate kinase | ATP + D-Fructose 1-phosphate => ADP + D-Fructose 1,6-bisphosphate + H+ | cytosol | 2.7.1.56 | Flavobacterium_sp._A33_bc77__testmultiplegenomes.RAST.CDS.2329 | -
Fructose-Bisphosphate Aldolase | D-Fructose 1,6-bisphosphate <=> Dihydroxyacetone phosphate + Glyceraldehyde 3-phosphate | cytosol | 4.1.2.13 | Flavobacterium_sp._A33_bc77__testmultiplegenomes.RAST.CDS.2984 or (Flavobacterium_sp._A33_bc77__testmultiplegenomes.RAST.CDS.271 or Flavobacterium_sp._A33_bc77__testmultiplegenomes.RAST.CDS.327) | -
Triose-Phosphate Isomerase | Dihydroxyacetone phosphate <=> Glyceraldehyde 3-phosphate | cytosol | 5.3.1.1 | Flavobacterium_sp._A33_bc77__testmultiplegenomes.RAST.CDS.1287 | -
Glyceraldehyde-3-Phosphate Dehydrogenase | Glyceraldehyde 3-phosphate + NAD+ + phosphate <=> 3-Phospho-D-glyceroyl phosphate + H+ + NADH | cytosol | 1.2.1.12, 1.2.1.59 | Flavobacterium_sp._A33_bc77__testmultiplegenomes.RAST.CDS.328 or (Flavobacterium_sp._A33_bc77__testmultiplegenomes.RAST.CDS.3393 or Flavobacterium_sp._A33_bc77__testmultiplegenomes.RAST.CDS.3943 or Flavobacterium_sp._A33_bc77__testmultiplegenomes.RAST.CDS.1753) | -
D-Glyceraldehyde-3-phosphate:NADP+ oxidoreductase(phosphorylating) | Glyceraldehyde 3-phosphate + NADP+ + phosphate <=> 3-Phospho-D-glyceroyl phosphate + H+ + NADPH | cytosol | - | Flavobacterium_sp._A33_bc77__testmultiplegenomes.RAST.CDS.328 | -
Phosphoglycerate Kinase | 3-Phospho-D-glycerate + ATP <=> 3-Phospho-D-glyceroyl phosphate + ADP | cytosol | 2.7.2.3 | Flavobacterium_sp._A33_bc77__testmultiplegenomes.RAST.CDS.2588 | -
Fructose-Bisphosphatase | D-Fructose 1,6-bisphosphate + H2O => D-Fructose 6-phosphate + phosphate | cytosol | 3.1.3.11 | Flavobacterium_sp._A33_bc77__testmultiplegenomes.RAST.CDS.2208 | -
beta-D-Glucose 6-phosphate ketol-isomerase | beta-D-glucose 6-phosphate <=> D-Fructose 6-phosphate | cytosol | 5.3.1.9 | Flavobacterium_sp._A33_bc77__testmultiplegenomes.RAST.CDS.2355 or Flavobacterium_sp._A33_bc77__testmultiplegenomes.RAST.CDS.2448 | -
Phosphofructokinase | ATP + D-Fructose 6-phosphate => ADP + D-Fructose 1,6-bisphosphate + H+ | cytosol | 2.7.1.11 | Flavobacterium_sp._A33_bc77__testmultiplegenomes.RAST.CDS.3942 | -
Glucose-6-Phosphate Isomerase | D-Glucose 6-phosphate <=> D-Fructose 6-phosphate | cytosol | 5.3.1.9 | Flavobacterium_sp._A33_bc77__testmultiplegenomes.RAST.CDS.2448 or Flavobacterium_sp._A33_bc77__testmultiplegenomes.RAST.CDS.2355 | -
glucose-1-phosphate adenylyltransferase | ATP + D-Glucose 1-phosphate + H+ => ADP alpha-D-glucoside(2-) + Diphosphate | cytosol | 2.7.7.27 | Flavobacterium_sp._A33_bc77__testmultiplegenomes.RAST.CDS.799 | -
Phosphofructokinase | ATP + D-Tagatose 6-phosphate => ADP + H+ + D-Tagatose 1,6-biphosphate | cytosol | 2.7.1.11, 2.7.1.144, 2.7.1.56 | Flavobacterium_sp._A33_bc77__testmultiplegenomes.RAST.CDS.3942 | -
Phosphoglycerate Mutase | D-Glycerate 2-phosphate <=> 3-Phospho-D-glycerate | cytosol | 5.4.2.1, 5.4.2.11, 5.4.2.12 | Flavobacterium_sp._A33_bc77__testmultiplegenomes.RAST.CDS.1148 or Flavobacterium_sp._A33_bc77__testmultiplegenomes.RAST.CDS.1974 | -
Phosphoglucomutase | D-Glucose 1-phosphate <=> D-Glucose 6-phosphate | cytosol | 5.4.2.2, 5.4.2.5, 5.4.2.8 | Flavobacterium_sp._A33_bc77__testmultiplegenomes.RAST.CDS.3459 | -
phosphoglucomutase | beta D-Glucose 1-phosphate <=> beta-D-glucose 6-phosphate | cytosol | - | Flavobacterium_sp._A33_bc77__testmultiplegenomes.RAST.CDS.2936 | -
D-Glyceraldehyde:NAD+ Oxidoreductase Ec:1.2.1.3 | D-Glyceraldehyde + H2O + NAD+ <=> D-glycerate + 2 H+ + NADH | cytosol | - | Flavobacterium_sp._A33_bc77__testmultiplegenomes.RAST.CDS.1037 or Flavobacterium_sp._A33_bc77__testmultiplegenomes.RAST.CDS.776 | -

Genes: Flavobacterium_sp._A33_bc77__testmultiplegenomes.RAST.CDS.2943, Flavobacterium_sp._A33_bc77__testmultiplegenomes.RAST.CDS.660, Flavobacterium_sp._A33_bc77__testmultiplegenomes.RAST.CDS.2944, Flavobacterium_sp._A33_bc77__testmultiplegenomes.RAST.CDS.1440, Flavobacterium_sp._A33_bc77__testmultiplegenomes.RAST.CDS.560, Flavobacterium_sp._A33_bc77__testmultiplegenomes.RAST.CDS.1037, Flavobacterium_sp._A33_bc77__testmultiplegenomes.RAST.CDS.776, Flavobacterium_sp._A33_bc77__testmultiplegenomes.RAST.CDS.2417, Flavobacterium_sp._A33_bc77__testmultiplegenomes.RAST.CDS.3181, Flavobacterium_sp._A33_bc77__testmultiplegenomes.RAST.CDS.2984, Flavobacterium_sp._A33_bc77__testmultiplegenomes.RAST.CDS.271, Flavobacterium_sp._A33_bc77__testmultiplegenomes.RAST.CDS.327, Flavobacterium_sp._A33_bc77__testmultiplegenomes.RAST.CDS.2208, Flavobacterium_sp._A33_bc77__testmultiplegenomes.RAST.CDS.2329, Flavobacterium_sp._A33_bc77__testmultiplegenomes.RAST.CDS.2355, Flavobacterium_sp._A33_bc77__testmultiplegenomes.RAST.CDS.2448, Flavobacterium_sp._A33_bc77__testmultiplegenomes.RAST.CDS.328, Flavobacterium_sp._A33_bc77__testmultiplegenomes.RAST.CDS.3393, Flavobacterium_sp._A33_bc77__testmultiplegenomes.RAST.CDS.3943, Flavobacterium_sp._A33_bc77__testmultiplegenomes.RAST.CDS.1753, Flavobacterium_sp._A33_bc77__testmultiplegenomes.RAST.CDS.799, Flavobacterium_sp._A33_bc77__testmultiplegenomes.RAST.CDS.3075, Flavobacterium_sp._A33_bc77__testmultiplegenomes.RAST.CDS.1062, Flavobacterium_sp._A33_bc77__testmultiplegenomes.RAST.CDS.1495, Flavobacterium_sp._A33_bc77__testmultiplegenomes.RAST.CDS.1496, Flavobacterium_sp._A33_bc77__testmultiplegenomes.RAST.CDS.3942, Flavobacterium_sp._A33_bc77__testmultiplegenomes.RAST.CDS.2588, Flavobacterium_sp._A33_bc77__testmultiplegenomes.RAST.CDS.1148, Flavobacterium_sp._A33_bc77__testmultiplegenomes.RAST.CDS.1974, Flavobacterium_sp._A33_bc77__testmultiplegenomes.RAST.CDS.3459, Flavobacterium_sp._A33_bc77__testmultiplegenomes.RAST.CDS.2936, Flavobacterium_sp._A33_bc77__testmultiplegenomes.RAST.CDS.2641, Flavobacterium_sp._A33_bc77__testmultiplegenomes.RAST.CDS.2347, Flavobacterium_sp._A33_bc77__testmultiplegenomes.RAST.CDS.1287

Subsystem: Glycolysis/gluconeogenesis